Streptomycin biosynthesis - Desulfuromonas sp. AOP6
KEGG pathway dep00521
Organism: Desulfuromonas sp. AOP6 (Prokaryotes > Bacteria > Thermodesulfobacteriota > Desulfuromonas)
The steps and any description are KEGG's general ones. This genome's genes are matched to them by orthology.
Class: Metabolism > Biosynthesis of other secondary metabolites

Streptomycin is an aminocyclitol-aminoglycoside antibiotic produced by Streptomyces griseus. Streptomycin consists of aminocyclitol (streptidine), 6-deoxyhexose (streptose), and N-methyl-L-glucosamine moieties, which are formed by independent biosynthetic pathways. All of the moieties are derived from D-glucose. The streptidine moiety is synthesized via myo-inositol, which is then oxidized at C-1 and transaminated to give scyllo-inosamine. After phosphorylation, the compound is transamidinated by arginine. The same procedure is repeated at the C-3 position. The streptose moiety is made from D-glucose via a dTDP-glucose pathway. The exact biosynthetic route for the N-methyl-L-glucosamine moiety is unknown, though the biosynthetic gene cluster have been proposed.

## dTDP-L-Rha biosynthesis, Glc-1P => dTDP-L-Rha (module M00793, complete in this genome)
1) D-Glucose 1-phosphate => dTDP-glucose. dTTP + D-Glucose 1-phosphate <=> Diphosphate + dTDP-glucose (R02328, EC 2.7.7.24). Catalysed by glucose-1-phosphate thymidylyltransferase: rmlA (AOP6_1878), AOP6_2820.
2) dTDP-glucose => dTDP-4-oxo-6-deoxy-D-glucose. dTDP-glucose <=> dTDP-4-oxo-6-deoxy-D-glucose + H2O (R06513, EC 4.2.1.46). Catalysed by dTDP-glucose 4,6-dehydratase: rfbB-1 (AOP6_1881).
3) dTDP-4-oxo-6-deoxy-D-glucose <=> dTDP-4-dehydro-beta-L-rhamnose (R06514, EC 5.1.3.13). Catalysed by dTDP-4-dehydrorhamnose 3,5-epimerase: rfbC-1 (AOP6_1876).
4) dTDP-4-dehydro-beta-L-rhamnose => dTDP-L-rhamnose. dTDP-L-rhamnose + NADP+ <=> dTDP-4-dehydro-beta-L-rhamnose + NADPH + H+ (R02777, EC 1.1.1.133). Catalysed by dTDP-4-dehydrorhamnose reductase: AOP6_1866, rmlD (AOP6_1879).

## Further reactions
* 1D-myo-Inositol 3-phosphate => myo-Inositol. 1D-myo-Inositol 3-phosphate + H2O <=> myo-Inositol + Orthophosphate (R01187, EC 3.1.3.25). Catalysed by myo-inositol-1(or 4)-monophosphatase: hisN (AOP6_2056).
* D-Glucose => D-Glucose 6-phosphate. ATP + D-Glucose <=> ADP + D-Glucose 6-phosphate (R00299, EC 2.7.1.2). Catalysed by glucokinase: AOP6_1242.

## Compounds on the reference map, across all species
D-Glucose; D-Glucose 6-phosphate; D-Glucose 1-phosphate; myo-Inositol; Streptomycin; dTDP-4-dehydro-beta-L-rhamnose; 2,4,6/3,5-Pentahydroxycyclohexanone; dTDP-glucose; Streptidine 6-phosphate; Streptomycin 6-phosphate; 1-Amino-1-deoxy-scyllo-inositol; Dihydrostreptomycin 6-phosphate; 1-Amino-1-deoxy-scyllo-inositol 4-phosphate; 1-Guanidino-1-deoxy-scyllo-inositol 4-phosphate; 1D-1-Guanidino-3-amino-1,3-dideoxy-scyllo-inositol; dTDP-L-rhamnose; dTDP-L-dihydrostreptose; 1D-myo-Inositol 3-phosphate; 1-Guanidino-1-deoxy-scyllo-inositol; 1D-1-Guanidino-1-deoxy-3-dehydro-scyllo-inositol; O-(1->4)-alpha-L-Dihydrostreptosyl-streptidine 6-phosphate; NDP-N-methyl-L-glucosamine; N1-Amidinostreptamine 6-phosphate; dTDP-4-oxo-6-deoxy-D-glucose

## Modules complete in this genome
* dTDP-L-Rha biosynthesis, Glc-1P => dTDP-L-Rha (M00793)

## Related pathways
* Polyketide sugar unit biosynthesis
